BiGGr 562_19193: Pyruvate metabolism
Organism: Escherichia coli (genome 562.19193)
9 reactions and 34 genes.
The model file names no subsystems; reactions are grouped by the subsystem or pathway that their identifiers have in BiGG, VMH, KEGG or MetaCyc, so a group may be only a fragment of its pathway.

1. acetate kinase, EC 2.7.2.1, 2.7.2.15
   acetate + ATP(4-) ⇌ acetyl phosphate(2-) + ADP(3-)  (cytosol)
   Genes: JJELMMLE_02443 or JJELMMLE_01961 or JJELMMLE_03483

2. phosphotransacetylase, EC 2.3.1.8
   acetyl-CoA(4-) + phosphate ⇌ acetyl phosphate(2-) + coenzyme A(4-)  (cytosol)
   Genes: JJELMMLE_02444 or JJELMMLE_02648

3. acetaldehyde dehydrogenase (acetylating), EC 1.2.1.10
   acetaldehyde + coenzyme A(4-) + NAD(1-) ⇌ acetyl-CoA(4-) + hydron + NADH(2-)  (cytosol)
   Genes: JJELMMLE_00362 or JJELMMLE_01328

4. alcohol dehydrogenase (ethanol), EC 1.1.1.1, 1.1.1.71
   ethanol + NAD(1-) ⇌ acetaldehyde + hydron + NADH(2-)  (cytosol)
   Genes: JJELMMLE_01328 or JJELMMLE_01552

5. oxaloacetate decarboxylase, EC 1.1.1.38, 1.1.1.40, 4.1.1.3
   hydron + oxaloacetate(2-) → CO2 + pyruvate  (cytosol)
   Genes: JJELMMLE_01962

6. pyruvate formate lyase, EC 2.3.1.54
   coenzyme A(4-) + pyruvate → acetyl-CoA(4-) + formate  (cytosol)
   Genes: (JJELMMLE_00960 and JJELMMLE_00961) or (JJELMMLE_00960 and JJELMMLE_03482) or (JJELMMLE_04339 and JJELMMLE_04340) or (JJELMMLE_00960 and JJELMMLE_00961 and JJELMMLE_02832)

7. Formate-hydrogen lyase
   formate + hydron → CO2 + dihydrogen  (cytosol)
   Genes: (JJELMMLE_04477 and JJELMMLE_02685 and JJELMMLE_02683 and JJELMMLE_02681 and JJELMMLE_02677 and JJELMMLE_02678 and JJELMMLE_02682 and JJELMMLE_02686 and JJELMMLE_02684 and JJELMMLE_02679 and JJELMMLE_02675) or (JJELMMLE_04477 and JJELMMLE_02945 and JJELMMLE_02946 and JJELMMLE_02947 and JJELMMLE_02943 and JJELMMLE_02944 and JJELMMLE_02942) Closed in the default model.

8. D-lactate dehydrogenase, EC 1.1.1.28
   (R)-lactate + NAD(1-) ⇌ hydron + NADH(2-) + pyruvate  (cytosol)
   Genes: JJELMMLE_01461

9. acetyl-CoA synthetase, EC 6.2.1.1
   acetate + ATP(4-) + coenzyme A(4-) → acetyl-CoA(4-) + adenosine 5'-monophosphate(2-) + diphosphate(3-)  (cytosol)
   Genes: JJELMMLE_04466

Genes: JJELMMLE_00362, JJELMMLE_01328, JJELMMLE_04466, JJELMMLE_00960, JJELMMLE_00961, JJELMMLE_03482, JJELMMLE_04339, JJELMMLE_04340, JJELMMLE_02832, JJELMMLE_02444, JJELMMLE_02648, JJELMMLE_02443, JJELMMLE_01961, JJELMMLE_03483, JJELMMLE_01552, JJELMMLE_01962, JJELMMLE_04477, JJELMMLE_02685, JJELMMLE_02683, JJELMMLE_02681, JJELMMLE_02677, JJELMMLE_02678, JJELMMLE_02682, JJELMMLE_02686, JJELMMLE_02684, JJELMMLE_02679, JJELMMLE_02675, JJELMMLE_02945, JJELMMLE_02946, JJELMMLE_02947, JJELMMLE_02943, JJELMMLE_02944, JJELMMLE_02942, JJELMMLE_01461